Pentose phosphate pathway in Helicobacter pylori Hp A 20
Subsystem of AGORA2 Helicobacter pylori Hp A 20, a genome-scale metabolic model of Helicobacter pylori Hp A 20, version 2.01. It holds 18 reactions and 15 genes.
Reactions are grouped by the subsystem they have in other AGORA2 strains.

- D-Arabinose ⇌ D-ribulose in the cytoplasm. arabinose isomerase (EC 5.3.1.3), no gene assigned.
- ATP + D-ribulose ⇌ ADP + proton + D-ribulose 5-phosphate(2-) in the cytoplasm. D-ribulokinase (reversible) (EC 2.7.1.16, 2.7.1.47), encoded by WP_001228599.1 or AYS74_RS00910.
- D-ribulose 5-phosphate(2-) ⇌ D-xylulose 5-phosphate(2-) in the cytoplasm. Ribulose 5-Phosphate 3-Epimerase (EC 5.1.3.1), encoded by WP_000861421.1 or AYS74_RS00060.
- proton + Thiamine diphosphate + D-xylulose 5-phosphate(2-) ⇌ alpha,beta-Dihydroxyethyl-ThDP + Glyceraldehyde 3-phosphate in the cytoplasm. D-xylulose-5-phosphate:thiamin diphosphate glycolaldehydetransferase, encoded by WP_001878244.1.
- Glyceraldehyde 3-phosphate + Sedoheptulose 7-phosphate ⇌ D-Erythrose 4-phosphate + D-Fructose 6-phosphate in the cytoplasm. Transaldolase (EC 2.2.1.2), encoded by 992037.3.1644_41.peg.
- Sedoheptulose 1,7-bisphosphate ⇌ Dihydroxyacetone phosphate + D-Erythrose 4-phosphate in the cytoplasm. Sedoheptulose 1,7-bisphosphate D-glyceraldehyde-3-phosphate-lyase (EC 4.1.2.13), encoded by AYS74_RS01245.
- D-Erythrose 4-phosphate + D-xylulose 5-phosphate(2-) ⇌ D-Fructose 6-phosphate + Glyceraldehyde 3-phosphate in the cytoplasm. Transketolase (EC 2.2.1.1), encoded by 992037.3.478_42.peg.
- alpha-D-Ribose 5-phosphate + D-xylulose 5-phosphate(2-) ⇌ Glyceraldehyde 3-phosphate + Sedoheptulose 7-phosphate in the cytoplasm. Transketolase (EC 2.2.1.1), encoded by 992037.3.478_42.peg.
- beta-D-glucose 6-phosphate + Nicotinamide adenine dinucleotide phosphate ⇌ 6-phospho-D-glucono-1,5-lactone + proton + Nicotinamide adenine dinucleotide phosphate - reduced in the cytoplasm. beta-D-Glucose-6-phosphateNADP+ 1-oxoreductase (EC 1.1.1.49), encoded by 992037.3.610_46.peg.
- D-Glucose 6-phosphate + Nicotinamide adenine dinucleotide phosphate ⇌ 6-phospho-D-glucono-1,5-lactone + proton + Nicotinamide adenine dinucleotide phosphate - reduced in the cytoplasm. Glucose 6-Phosphate Dehydrogenase (EC 1.1.1.363, 1.1.1.49), encoded by 992037.3.610_46.peg.
- 6-phospho-D-glucono-1,5-lactone + Water → 6-Phospho-D-gluconate + proton in the cytoplasm. 6-Phosphogluconolactonase (EC 3.1.1.31), encoded by 992037.3.609_31.peg.
- 6-Phospho-D-gluconate → 2-Dehydro-3-deoxy-D-gluconate 6-phosphate + Water in the cytoplasm. 6-phosphogluconate dehydratase (EC 4.2.1.12), encoded by 992037.3.611_2.peg.
- 2-Dehydro-3-deoxy-D-gluconate 6-phosphate → Glyceraldehyde 3-phosphate + Pyruvate in the cytoplasm. 2-dehydro-3-deoxy-phosphogluconate aldolase (EC 4.1.2.14), no gene assigned.
- D-glucose [periplasm] + Water [periplasm] + Ubiquinone-8 [cytoplasm] → D-gluconate [periplasm] + proton [periplasm] + Ubiquinol-8 [cytoplasm]. Glucose dehydrogenase (ubiquinone-8 as acceptor), periplasmatic, no gene assigned.
- ATP + D-gluconate → 6-Phospho-D-gluconate + ADP + proton in the cytoplasm. gluconokinase (EC 2.7.1.12), no gene assigned.
- alpha-D-Ribose 1-phosphate ⇌ alpha-D-Ribose 5-phosphate in the cytoplasm. Phosphopentomutase (EC 5.4.2.-, 5.4.2.2, 5.4.2.7), encoded by WP_001172199.1 or AYS74_RS06305.
- ATP + alpha-D-Ribose 5-phosphate ⇌ AMP + proton + 5-Phospho-alpha-D-ribose 1-diphosphate in the cytoplasm. Phosphoribosylpyrophosphate Synthetase (EC 2.7.6.1), encoded by WP_001878347.1 or AYS74_RS04560.
- 2-Deoxy-D-ribose 1-phosphate ⇌ 2-deoxy-D-ribose 5-phosphate(2-) in the cytoplasm. 2-Deoxy-D-Ribose 1-Phosphate 1, 5-Phosphomutase Ec:5.4.2.7, encoded by WP_001172199.1 or AYS74_RS06305.

Genes: 992037.3.611_2.peg, AYS74_RS01245, 992037.3.610_46.peg, 992037.3.609_31.peg, WP_001172199.1, AYS74_RS06305, WP_001878347.1, AYS74_RS04560, WP_001228599.1, AYS74_RS00910, WP_000861421.1, AYS74_RS00060, 992037.3.1644_41.peg, WP_001878244.1, 992037.3.478_42.peg